One subsystem of GCF_964063755.1_Latilactobacillus_sakei_CIRM-BIA1912_protein_gapfilled_noO2_appliedMedium (Shinzen31/content), a genome-scale metabolic model of an organism or community that the file does not name: 4 reactions and 6 genes.
The model file names no subsystems; reactions are grouped by the subsystem or pathway that their identifiers have in BiGG, VMH, KEGG or MetaCyc, so a group may be only a fragment of its pathway.

1. ATP:glycerol 3-phosphotransferase, EC 2.7.1.30
   ATP + Glycerol → ADP + H+ + Glycerol-3-phosphate  (cytosol)
   Genes: WP_011374358.1

2. ATP:1,2-diacylglycerol 3-phosphotransferase, EC 2.7.1.107
   ATP + 1,2-Diacyl-sn-glycerol ⇌ ADP + H+ + 1,2-diacyl-sn-glycerol 3-phosphate  (cytosol)
   Rhea 10275; MetaNetX MNXR107399

3. propane-1,3-diol:NAD+ 1-oxidoreductase, EC 1.1.1.202
   1,3-Propanediol + NAD ⇌ 3-Hydroxypropanal + NADH + H+  (cytosol)
   Genes: WP_099947591.1

4. Glycerol:NAD+ oxidoreductase, EC 1.1.1.-, 1.1.1.1, 1.1.1.21
   NAD + Glycerol ⇌ NADH + H+ + D-Glyceraldehyde  (cytosol)
   Genes: WP_056947669.1 or WP_099947615.1 or WP_099947755.1 or WP_056948797.1

Subsystem: Glycerolipid metabolism